# Monobactam biosynthesis - Bacteroides fragilis BOB25
KEGG pathway bfb00261
Organism: Bacteroides fragilis BOB25 (Prokaryotes > Bacteria > Bacteroidota > Bacteroides)
Projected from a reference pathway through KEGG orthologs, so not all of it need apply to this organism.
Class: Metabolism > Biosynthesis of other secondary metabolites

Monobactams are beta-lactam antibiotics containing a monocyclic beta-lactam nucleus, which is structurally different from penicillin and cephalosporin core structures with another fused ring. This diagram shows biosynthesis of nocardicin A, a naturally occurring monobactam, via the pentapeptide formed by condensation of L-4-hydroxyphenylglycine (L-pHPG), L-arginine and L-serine. Other naturally occurring monobactams are also shown but the biosynthetic pathway is not yet fully characterized. Sulfazecin and other 3-aminomonobactamic acid derivatives are derived from serine or threonine, and tabtoxinine-beta-lactam is a phytotoxin. Aztreonam, a synthetic monobactam originally isolated as SQ 26,180 from Chromobacterium violaceum, is the first clinically used monobactam.

Reactions:
  L-Aspartate => 4-Phospho-L-aspartate. ATP + L-Aspartate <=> ADP + 4-Phospho-L-aspartate (R00480, EC 2.7.2.4). Catalysed by aspartate kinase: VU15_02050, VU15_12945; bifunctional aspartokinase / homoserine dehydrogenase 1: VU15_02210.
  Sulfate => Adenylyl sulfate. ATP + Sulfate <=> Diphosphate + Adenylyl sulfate (R00529, EC 2.7.7.4). Catalysed by sulfate adenylyltransferase subunit 1: VU15_07060; sulfate adenylyltransferase subunit 2: VU15_07055.
  Pyruvate + L-Aspartate 4-semialdehyde => (2S,4S)-4-Hydroxy-2,3,4,5-tetrahydrodipicolinate. L-Aspartate 4-semialdehyde + Pyruvate <=> (2S,4S)-4-Hydroxy-2,3,4,5-tetrahydrodipicolinate + H2O (R10147, EC 4.3.3.7). Catalysed by 4-hydroxy-tetrahydrodipicolinate synthase: VU15_10600.
  (2S,4S)-4-Hydroxy-2,3,4,5-tetrahydrodipicolinate => 2,3,4,5-Tetrahydrodipicolinate. 2,3,4,5-Tetrahydrodipicolinate + NAD+ + H2O <=> (2S,4S)-4-Hydroxy-2,3,4,5-tetrahydrodipicolinate + NADH + H+ (R04198, EC 1.17.1.8). Catalysed by 4-hydroxy-tetrahydrodipicolinate reductase: VU15_00270.
  (2S,4S)-4-Hydroxy-2,3,4,5-tetrahydrodipicolinate => 2,3,4,5-Tetrahydrodipicolinate. 2,3,4,5-Tetrahydrodipicolinate + NADP+ + H2O <=> (2S,4S)-4-Hydroxy-2,3,4,5-tetrahydrodipicolinate + NADPH + H+ (R04199, EC 1.17.1.8). Catalysed by 4-hydroxy-tetrahydrodipicolinate reductase: VU15_00270.

Other genes on the map:
  VU15_01470: aspartate-semialdehyde dehydrogenase [K00133; EC 1.2.1.11]
